Glutamate Metabolism in an organism or community that the file does not name
Subsystem of 168 (SBRG/bigg_models), a genome-scale metabolic model of an organism or community that the file does not name. It holds 6 reactions and 9 genes.

1. Glutaminase, EC 1.4.1.13, 1.4.7.1, 3.5.1.2
   H2O + L-Glutamine => Ammonium + L-Glutamate  (periplasm)
   Genes: UTI89_C3346

2. Glutamine synthetase, EC 6.3.1.2
   Ammonium + L-Glutamate + ATP => L-Glutamine + H+ + Phosphate + ADP  (cytosol)
   Genes: UTI89_C4459

3. Glutaminase, EC 1.4.1.13, 1.4.7.1, 3.5.1.2
   H2O + L-Glutamine => Ammonium + L-Glutamate  (cytosol)
   Genes: UTI89_C2008 or UTI89_C0516 or UTI89_C1743

4. Glutamate Decarboxylase, EC 4.1.1.15
   H+ + L-Glutamate => CO2 + 4-Aminobutanoate  (cytosol)
   Genes: UTI89_C1707 or UTI89_C1707

5. Glutamate dehydrogenase (NADP), EC 1.4.1.13, 1.4.1.3, 1.4.1.4
   L-Glutamate + H2O + Nicotinamide adenine dinucleotide phosphate <=> Ammonium + 2-Oxoglutarate + H+ + Nicotinamide adenine dinucleotide phosphate - reduced  (cytosol)
   Genes: UTI89_C1957

6. Glutamate synthase (NADPH), EC 1.4.1.13
   Nicotinamide adenine dinucleotide phosphate - reduced + 2-Oxoglutarate + H+ + L-Glutamine => 2 L-Glutamate + Nicotinamide adenine dinucleotide phosphate  (cytosol)
   Genes: UTI89_C3649 and UTI89_C3650